Vitamin B12 metabolism in Salmonella enterica subsp enterica serovar Enteritidis str 78 1757
Subsystem of AGORA2 Salmonella enterica subsp enterica serovar Enteritidis str 78 1757, a genome-scale metabolic model of Salmonella enterica subsp enterica serovar Enteritidis str 78 1757, version 2.01. It holds 36 reactions and 28 genes.

reaction | equation | compartment | EC | gene rule | PMID
CBIAT: Cobinamide adenyltransferase | ATP + Cobinamide + proton <-> Adenosyl cobinamide + triphosphate(5-) | cytosol | 2.5.1.17 | SEEE1757_RS34865 | -
ADOCBIK: Adenosyl cobinamide kinase | Adenosyl cobinamide + ATP -> Adenosyl cobinamide phosphate + ADP + proton | cytosol | 2.7.1.156 | SEEE1757_RS38145 | -
ACBIPGT: Adenosyl cobinamide phosphate guanyltransferase | Adenosyl cobinamide phosphate + GTP + proton -> Adenosine-GDP-cobinamide + Diphosphate | cytosol | 2.7.1.156 | 926036.3.3058_35.peg | -
ADOCBLS: Adenosylcobalamin 5-phosphate synthase | Adenosine-GDP-cobinamide + N1-(alpha-D-ribosyl)-5,6-dimethylbenzimidazole -> Adenosylcobalamin + GMP + proton | cytosol | 3.1.3.73 | 926036.3.3057_37.peg | -
ADOCBIK2: Adenosyl cobinamide kinase (GTP) | Adenosyl cobinamide + GTP -> Adenosyl cobinamide phosphate + GDP + proton | cytosol | 2.7.1.156 | SEEE1757_RS38145 | -
CBL2D: NADH cobIIalamin oxidoreductase | 2 Cob(I)alamin + proton + Nicotinamide adenine dinucleotide <-> 2 Cob(II)alamin + Nicotinamide adenine dinucleotide - reduced | cytosol | 1.16.1.4 | SEEE1757_RS38320 | -
CPC3MT: precorrin-3B C17-methyltransferase | S-Adenosyl-L-methionine + cobalt-precorrin 3 -> S-Adenosyl-L-homocysteine + cobalt-precorrin 4 | cytosol | 2.1.1.131 | 926036.3.3067_9.peg or 926036.3.3068_9.peg | -
P1CM: S adenosyl L methionine precorrin 1 C methyltransferase | S-Adenosyl-L-methionine + Precorrin 1 <-> S-Adenosyl-L-homocysteine + dihydrosirohydrochlorin | cytosol | - | SEEE1757_RS41630 | -
UPP3MT3: S adenosyl L methionine uroporphyrinogen III C methyltransferase | S-Adenosyl-L-methionine + Uroporphyrinogen III <-> S-Adenosyl-L-homocysteine + proton + Precorrin 1 | cytosol | - | SEEE1757_RS41630 | -
PC20M: precorrin-2 C20-methyltransferase | S-Adenosyl-L-methionine + dihydrosirohydrochlorin -> S-Adenosyl-L-homocysteine + proton + Precorrin 3 A | cytosol | 2.1.1.130 | 926036.3.3064.peg | -
SHCHD2: sirohydrochlorin dehydrogenase (NAD) | dihydrosirohydrochlorin + Nicotinamide adenine dinucleotide -> proton + Nicotinamide adenine dinucleotide - reduced + sirohydrochlorin | cytosol | 1.3.1.76, 2.1.1.107 | 926036.3.3804_1_2.peg or 926036.3.3804_1_2.peg | -
SHCHCC2: sirohydrochlorin cobaltochelatase, irreversible | Co2+ + sirohydrochlorin -> cobalt-precorrin 2 + proton | cytosol | 4.99.1.3 | 926036.3.3065_3.peg | -
SHCHF: sirohydrochlorin ferrochelatase | Fe2+ + sirohydrochlorin -> 3 proton + Siroheme | cytosol | 2.1.1.107, 1.3.1.76, 4.99.1.4 | SEEE1757_RS41630 or SEEE1757_RS38180 | -
CPC4MT: precorrin-4 C11-methyltransferase | S-Adenosyl-L-methionine + cobalt-precorrin 4 -> S-Adenosyl-L-homocysteine + cobalt-precorrin 5 + proton | cytosol | 2.1.1.133 | - | -
CPC5MT: precorrin-5 C1-methyltransferase | S-Adenosyl-L-methionine + cobalt-precorrin 5 + Water -> Acetaldehyde + S-Adenosyl-L-homocysteine + cobalt-precorrin 6 + proton | cytosol | 2.1.1.- | - | -
CPC6R: precorrin-6A reductase | cobalt-precorrin 6 + proton + Nicotinamide adenine dinucleotide phosphate - reduced -> cobalt-dihydro-precorrin 6 + Nicotinamide adenine dinucleotide phosphate | cytosol | 1.3.1.54 | 926036.3.3066_15.peg | -
CPC6MT: precorrin-6Y C5,15-methyltransferase (decarboxylating) | 2 S-Adenosyl-L-methionine + cobalt-dihydro-precorrin 6 -> 2 S-Adenosyl-L-homocysteine + Carbon dioxide + cobalt-precorrin 8 + proton | cytosol | 2.1.1.132 | 926036.3.3071_21.peg | -
CPC8MM: precorrin-8X methylmutase | cobalt-precorrin 8 <-> Cobyrinate | cytosol | 5.4.1.2 | 926036.3.3073_24.peg | -
CYRDAS: Cob(II)yrinate a,c-diamide synthase (glutamine-hydrolysing) | 2 ATP + Cobyrinate + 2 L-glutamine + Water -> 2 ADP + Cob(II)yrinate a,c diamide + 2 L-glutamate + proton + Diphosphate | cytosol | 6.3.1.- | 926036.3.3075_27.peg | -
CYRDAR: cob(II)yrinic acid a,c-diamide reductase | 2 Cob(II)yrinate a,c diamide + Nicotinamide adenine dinucleotide - reduced -> 2 Cob(I)yrinate a,c diamide + proton + Nicotinamide adenine dinucleotide | cytosol | 1.16.8.1 | - | -
CYRDAAT: cob(I)yrinic acid a,c-diamide adenosyltransferase | ATP + Cob(I)yrinate a,c diamide + proton -> Adenosyl cobyrinate diamide + triphosphate(5-) | cytosol | 2.5.1.17 | 926036.3.2364_31.peg or 926036.3.3090_31.peg | -
ADCYRS: adenosylcobyric acid synthase (glutamine-hydrolysing) | Adenosyl cobyrinate diamide + 4 ATP + 4 L-glutamine + 4 Water -> adenosyl-cobyric acid + 4 ADP + 4 L-glutamate + 4 proton + 4 hydrogenphosphate | cytosol | 6.3.5.10 | 926036.3.3059.peg | -
ADCPS1: adenosylcobinamide-phosphate synthase | adenosyl-cobyric acid + 1-Aminopropan-2-ol + ATP -> Adenosyl cobinamide + ADP + proton + hydrogenphosphate | cytosol | 6.3.1.10 | 926036.3.2929.peg or 926036.3.3058_35.peg | -
ADCPS2: adenosylcobinamide-phosphate synthase | adenosyl-cobyric acid + D-1-Aminopropan-2-ol O-phosphate + ATP -> Adenosyl cobinamide phosphate + ADP + proton + hydrogenphosphate | cytosol | 6.3.1.10 | 926036.3.3074_33.peg | -
CPC5MT2: Precorrin-5 C1-methyltransferase, step 2 | S-Adenosyl-L-methionine + Cobalt-precorrin-5b -> S-Adenosyl-L-homocysteine + cobalt-precorrin 6 | cytosol | - | 926036.3.3072_13.peg | -
CPPPGO2: Oxygen Independent coproporphyrinogen-III oxidase | 2 S-Adenosyl-L-methionine + Coproporphyrinogen III -> 2 Carbon dioxide + 2 5-Deoxyadenosine + 2 L-methionine + Protoporphyrinogen IX | cytosol | 1.3.99.22 | SEEE1757_RS25245 | -
PPPGO3: protoporphyrinogen oxidase (anaerobic) | 3 Fumarate + Protoporphyrinogen IX -> Protoporphyrin + 3 Succinate | cytosol | 1.3.3.4 | SEEE1757_RS26085 | -
LTHRK: L threonine kinase | ATP + L-threonine -> ADP + proton + L-Threonine O-3-phosphate | cytosol | 2.7.1.177 | - | -
THRPD: threonine-phosphate decarboxylase | proton + L-Threonine O-3-phosphate -> D-1-Aminopropan-2-ol O-phosphate + Carbon dioxide | cytosol | 4.1.1.81 | 926036.3.4626.peg | -
PC17M: precorrin-3B C17-methyltransferase | S-Adenosyl-L-methionine + Precorrin 3B -> S-Adenosyl-L-homocysteine + 3 proton + Precorrin 4 | cytosol | 2.1.1.131 | 926036.3.3067_9.peg or 926036.3.3068_9.peg | -
PC11M: precorrin-4 C11-methyltransferase | S-Adenosyl-L-methionine + Precorrin 4 -> S-Adenosyl-L-homocysteine + proton + Precorrin 5 | cytosol | 2.1.1.133 | 926036.3.3069.peg | -
PC6AR: precorrin-6A reductase | proton + Nicotinamide adenine dinucleotide phosphate - reduced + Precorrin 6A -> Nicotinamide adenine dinucleotide phosphate + Precorrin 6B | cytosol | 1.3.1.54 | 926036.3.3066_15.peg | -
PC6YM: precorrin-6Y C5,15-methyltransferase (decarboxylating) | 2 S-Adenosyl-L-methionine + Precorrin 6B -> 2 S-Adenosyl-L-homocysteine + Carbon dioxide + 2 proton + Precorrin 8 | cytosol | 2.1.1.132 | 926036.3.3070_17.peg | -
PC8XM: precorrin-8X methylmutase | proton + Precorrin 8 -> Hydrogenobyrinate | cytosol | 5.4.1.2 | 926036.3.3073_24.peg | -
R05224: Hydrogenobyrinate  <=> Hydrogenobyrinate a,c diamide | 2 ATP + 2 L-glutamine + Water + Hydrogenobyrinate -> 2 ADP + 2 L-glutamate + proton + Hydrogenobyrinate a,c diamide + Diphosphate | cytosol | 6.3.5.9, 6.3.5.11 | 926036.3.3075_27.peg | -
RZ5PP: alpha-ribazole 5-phosphate phosphatase | N1-(5-Phospho-alpha-D-ribosyl)-5,6-dimethylbenzimidazole + Water -> hydrogenphosphate + N1-(alpha-D-ribosyl)-5,6-dimethylbenzimidazole | cytosol | 3.1.3.- | SEEE1757_RS45490 | -